MetaCyc:sucrose biosynthesis II in an organism or community that the file does not name
Subsystem of Model Exported from COBRA Toolbox (emilpaulitz/PCM), a genome-scale metabolic model of an organism or community that the file does not name. It holds 10 reactions and 3 genes.

1. Phosphoglucomutase, EC 5.4.2.2
   beta-D-glucose 6-phosphate + 0.0396001 prot_G01322 -> Glucose 1-phosphate  (chloroplast)
   Genes: ATAre_6_5G50090
   KEGG R08639; MetaNetX MNXR145962

2. Phosphoglucomutase (reversible), EC 5.4.2.2
   Glucose 1-phosphate + 0.116747 prot_G01322 -> beta-D-glucose 6-phosphate  (chloroplast)
   Genes: ATAre_6_5G50090
   KEGG R08639; MetaNetX MNXR145962

3. alpha-D-glucose 1,6-phosphomutase, EC 5.4.2.2
   2 H+, proton + Glucose 1-phosphate + 0.116747 prot_G01322 -> D-Glucose 6-phosphate  (chloroplast)
   Genes: ATAre_6_5G50090
   KEGG R08639; MetaNetX MNXR145962

4. alpha-D-glucose 1,6-phosphomutase (reversible), EC 5.4.2.2
   D-Glucose 6-phosphate + 0.0396001 prot_G01322 -> 2 H+, proton + Glucose 1-phosphate  (chloroplast)
   Genes: ATAre_6_5G50090
   KEGG R08639; MetaNetX MNXR145962

5. UDPG pyrophosphorylase, EC 2.7.7.9
   Uridine triphosphate + H+, proton + Glucose 1-phosphate + 0.0365105 prot_G00683 -> Diphosphate, Pyrophosphate + UDP-Glucose  (chloroplast)
   Genes: ATAre_6_3G51110
   Rhea 19889, 19890; KEGG R00289; MetaNetX MNXR152166

6. UDPG pyrophosphorylase (reversible), EC 2.7.7.9
   Diphosphate, Pyrophosphate + UDP-Glucose + 0.0365105 prot_G00683 -> Uridine triphosphate + H+, proton + Glucose 1-phosphate  (chloroplast)
   Genes: ATAre_6_3G51110
   Rhea 19889, 19890; KEGG R00289; MetaNetX MNXR152166

7. UDP-glucose:D-fructose-6-phosphate 2-alpha-D-glucosyltransferase, EC 2.4.1.14
   UDP-Glucose + D-Fructose 6-phosphate + 0.44804 prot_standard -> Uridine diphosphate + H+, proton + Sucrose 6'-phosphate  (chloroplast)
   Rhea 22172, 22173; KEGG R00766; MetaNetX MNXR152236
   Note: Evidence and GPR from Uniprot or BRENDA

8. sucrose-6F-phosphate phosphohydrolase, EC 3.1.3.24
   H2O, water + Sucrose 6'-phosphate + 0.44804 prot_standard -> Orthophosphate + 2 H+, proton + Sucrose  (chloroplast)
   Rhea 19289, 19290; KEGG R00805; MetaNetX MNXR146446
   Note: Evidence and GPR from Uniprot or BRENDA

9. alpha-D-Glucose 6-phosphate ketol-isomerase, EC 5.3.1.9
   alpha-D-Glucose 6-phosphate + 0.00467626 prot_G00980 -> D-Fructose 6-phosphate  (chloroplast)
   Genes: ATAre_6_4G31580
   Rhea 11816, 11817; KEGG R02740; MetaNetX MNXR197739

10. alpha-D-Glucose 6-phosphate ketol-isomerase (reversible), EC 5.3.1.9
   D-Fructose 6-phosphate + 0.0239568 prot_G00980 -> alpha-D-Glucose 6-phosphate  (chloroplast)
   Genes: ATAre_6_4G31580
   Rhea 11816, 11817; KEGG R02740; MetaNetX MNXR197739